Organism: Bacteroides sp. 3_1_19
Category: Metabolite Pathway / Metabolic
Propagated by homology from SMP0000997

Description
The biosynthesis of ubiquinol starts the interaction of 4-hydroxybenzoic acid interacting with an octaprenyl diphosphate. The former compound comes from the chorismate interacting with a chorismate lyase resulting in the release of a pyruvic acid and a 4-hydroxybenzoic acid. On the other hand, the latter compound, octaprenyl diphosphate is the result of a farnesyl pyrophosphate interacting with an isopentenyl pyrophosphate through an octaprenyl diphosphate synthase resulting in the release of a pyrophosphate and an octaprenyl diphosphate. The 4-hydroxybenzoic acid interacts with octaprenyl diphosphate through a 4-hydroxybenzoate octaprenyltransferase resulting in the release of a pyrophosphate and a 3-octaprenyl-4-hydroxybenzoate. The latter compound then interacts with a hydrogen ion through a 3-octaprenyl-4-hydroxybenzoate carboxy-lyase resulting in the release of a carbon dioxide and a 2-octaprenylphenol. The latter compound interacts with an oxygen molecule and a hydrogen ion through a NADPH driven 2-octaprenylphenol hydroxylase resulting in a NADP, a water molecule and a 2-octaprenyl-6-hydroxyphenol. The 2-octaprenyl-6-hydroxyphenol interacts with an S-adenosylmethionine through a bifunctional 3-demethylubiquinone-8 3-O-methyltransferase and 2-octaprenyl-6-hydroxyphenol methylase resulting in the release of a hydrogen ion, an s-adenosylhomocysteine and a 2-methoxy-6-(all-trans-octaprenyl)phenol. The latter compound then interacts with an oxygen molecule and a hydrogen ion through a NADPH driven 2-octaprenyl-6-methoxyphenol hydroxylase resulting in a NADP, a water molecule and a 2-methoxy-6-all trans-octaprenyl-2-methoxy-1,4-benzoquinol. The latter compound interacts with a S-adenosylmethionine through a bifunctional 2-octaprenyl-6-methoxy-1,4-benzoquinone methylase and S-adenosylmethionine:2-DMK methyltransferase resulting in a s-adenosylhomocysteine, a hydrogen ion and a 6-methoxy-3-methyl-2-all-trans-octaprenyl-1,4-benzoquinol. The 6-methoxy-3-methyl-2-all-trans-octaprenyl-1,4-benzoquinol. interacts with a reduced acceptor, an oxygen molecule through a 2-octaprenyl-3-methyl-6-methoxy-1,4-benzoquinone hydroxylase resulting in the release of a water molecule, an oxidized electron acceptor and a 3-demethylubiquinol-8. The latter compound then interacts with a S-adenosylmethionine through a bifunctional 3-demethylubiquinone-8 3-O-methyltransferase and 2-octaprenyl-6-hydroxyphenol methylase resulting in a hydrogen ion, a S-adenosylhomocysteine and a ubiquinol 8.

Pathway: Secondary Metabolites: Ubiquinol Biosynthesis (SMP0466526)